Lightreactions in an organism or community that the file does not name (part 60 of 70)
Subsystem of Model Exported from COBRA Toolbox (emilpaulitz/PCM), a genome-scale metabolic model of an organism or community that the file does not name. It holds 7 reactions and 125 genes.

(continued) ATTanz_1_2G29960 and ATTanz_1_3G30260 and ATTanz_1_3G46540 and ATTanz_1_4G14150 and AtCg00070 and AtCg00080 and AtCg00220 and AtCg00270 and AtCg00300 and AtCg00550 and AtCg00560 and AtCg00570 and AtCg00580 and AtCg00690 and AtCg00700) or (ATTanz_1_CG10300 and ATTanz_1_CG10500 and ATTanz_1_CG11160 and ATTanz_1_CG11350 and ATTanz_1_1G15490 and ATTanz_1_1G42390 and ATTanz_1_1G59910 and ATTanz_1_1G70640 and ATTanz_1_2G14190 and ATTanz_1_2G29960 and ATTanz_1_3G30260 and ATTanz_1_3G46540 and ATTanz_1_4G14150 and AtCg00070 and AtCg00080 and AtCg00220 and AtCg00270 and AtCg00300 and AtCg00550 and AtCg00560 and AtCg00570 and AtCg00580 and AtCg00690 and AtCg00700) or (ATTanz_1_CG10300 and ATTanz_1_CG10500 and ATTanz_1_CG11150 and ATTanz_1_CG11360 and ATTanz_1_1G15490 and ATTanz_1_1G42390 and ATTanz_1_1G59910 and ATTanz_1_1G70640 and ATTanz_1_2G14190 and ATTanz_1_2G29960 and ATTanz_1_3G30260 and ATTanz_1_3G46540 and ATTanz_1_4G14150 and AtCg00070 and AtCg00080 and AtCg00220 and AtCg00270 and AtCg00300 and AtCg00550 and AtCg00560 and AtCg00570 and AtCg00580 and AtCg00690 and AtCg00700) or (ATTanz_1_CG10110 and ATTanz_1_CG10590 and ATTanz_1_CG11260 and ATTanz_1_CG11350 and ATTanz_1_1G15490 and ATTanz_1_1G42390 and ATTanz_1_1G59910 and ATTanz_1_1G70640 and ATTanz_1_2G14190 and ATTanz_1_2G29960 and ATTanz_1_3G30260 and ATTanz_1_3G46540 and ATTanz_1_4G14150 and AtCg00070 and AtCg00080 and AtCg00220 and AtCg00270 and AtCg00300 and AtCg00550 and AtCg00560 and AtCg00570 and AtCg00580 and AtCg00690 and AtCg00700) or (ATTanz_1_CG10110 and ATTanz_1_CG10590 and ATTanz_1_CG11250 and ATTanz_1_CG11360 and ATTanz_1_1G15490 and ATTanz_1_1G42390 and ATTanz_1_1G59910 and ATTanz_1_1G70640 and ATTanz_1_2G14190 and ATTanz_1_2G29960 and ATTanz_1_3G30260 and ATTanz_1_3G46540 and ATTanz_1_4G14150 and AtCg00070 and AtCg00080 and AtCg00220 and AtCg00270 and AtCg00300 and AtCg00550 and AtCg00560 and AtCg00570 and AtCg00580 and AtCg00690 and AtCg00700) or (ATTanz_1_CG10110 and ATTanz_1_CG10590 and ATTanz_1_CG11160 and ATTanz_1_CG11450 and ATTanz_1_1G15490 and ATTanz_1_1G42390 and ATTanz_1_1G59910 and ATTanz_1_1G70640 and ATTanz_1_2G14190 and ATTanz_1_2G29960 and ATTanz_1_3G30260 and ATTanz_1_3G46540 and ATTanz_1_4G14150 and AtCg00070 and AtCg00080 and AtCg00220 and AtCg00270 and AtCg00300 and AtCg00550 and AtCg00560 and AtCg00570 and AtCg00580 and AtCg00690 and AtCg00700) or (ATTanz_1_CG10110 and ATTanz_1_CG10590 and ATTanz_1_CG11150 and ATTanz_1_CG11460 and ATTanz_1_1G15490 and ATTanz_1_1G42390 and ATTanz_1_1G59910 and ATTanz_1_1G70640 and ATTanz_1_2G14190 and ATTanz_1_2G29960 and ATTanz_1_3G30260 and ATTanz_1_3G46540 and ATTanz_1_4G14150 and AtCg00070 and AtCg00080 and AtCg00220 and AtCg00270 and AtCg00300 and AtCg00550 and AtCg00560 and AtCg00570 and AtCg00580 and AtCg00690 and AtCg00700) or (ATTanz_1_CG10360 and ATTanz_1_CG10430 and ATTanz_1_CG11250 and ATTanz_1_CG11260 and ATTanz_1_1G15490 and ATTanz_1_1G42390 and ATTanz_1_1G59910 and ATTanz_1_1G70640 and ATTanz_1_2G14190 and ATTanz_1_2G29960 and ATTanz_1_3G30260 and ATTanz_1_3G46540 and ATTanz_1_4G14150 and AtCg00070 and AtCg00080 and AtCg00220 and AtCg00270 and AtCg00300 and AtCg00550 and AtCg00560 and AtCg00570 and AtCg00580 and AtCg00690 and AtCg00700) or (ATTanz_1_CG10360 and ATTanz_1_CG10430 and ATTanz_1_CG11160 and ATTanz_1_CG11350 and ATTanz_1_1G15490 and ATTanz_1_1G42390 and ATTanz_1_1G59910 and ATTanz_1_1G70640 and ATTanz_1_2G14190 and ATTanz_1_2G29960 and ATTanz_1_3G30260 and ATTanz_1_3G46540 and ATTanz_1_4G14150 and AtCg00070 and AtCg00080 and AtCg00220 and AtCg00270 and AtCg00300 and AtCg00550 and AtCg00560 and AtCg00570 and AtCg00580 and AtCg00690 and AtCg00700) or (ATTanz_1_CG10360 and ATTanz_1_CG10430 and ATTanz_1_CG11150 and ATTanz_1_CG11360 and ATTanz_1_1G15490 and ATTanz_1_1G42390 and ATTanz_1_1G59910 and ATTanz_1_1G70640 and ATTanz_1_2G14190 and ATTanz_1_2G29960 and ATTanz_1_3G30260 and ATTanz_1_3G46540 and ATTanz_1_4G14150 and AtCg00070 and AtCg00080 and AtCg00220 and AtCg00270 and AtCg00300 and AtCg00550 and AtCg00560 and AtCg00570 and AtCg00580 and AtCg00690 and AtCg00700) or (ATTanz_1_CG10300 and ATTanz_1_CG10590 and ATTanz_1_CG11160 and ATTanz_1_CG11250 and ATTanz_1_1G15490 and ATTanz_1_1G42390 and ATTanz_1_1G59910 and ATTanz_1_1G70640 and ATTanz_1_2G14190 and ATTanz_1_2G29960 and ATTanz_1_3G30260 and ATTanz_1_3G46540 and ATTanz_1_4G14150 and AtCg00070 and AtCg00080 and AtCg00220 and AtCg00270 and AtCg00300 and AtCg00550 and AtCg00560 and AtCg00570 and AtCg00580 and AtCg00690 and AtCg00700) or (ATTanz_1_CG10300 and ATTanz_1_CG10590 and ATTanz_1_CG11150 and ATTanz_1_CG11260 and ATTanz_1_1G15490 and ATTanz_1_1G42390 and ATTanz_1_1G59910 and ATTanz_1_1G70640 and ATTanz_1_2G14190 and ATTanz_1_2G29960 and ATTanz_1_3G30260 and ATTanz_1_3G46540 and ATTanz_1_4G14150 and AtCg00070 and AtCg00080 and AtCg00220 and AtCg00270 and AtCg00300 and AtCg00550 and AtCg00560 and AtCg00570 and AtCg00580 and AtCg00690 and AtCg00700) or (ATTanz_1_CG10300 and ATTanz_1_CG10500 and ATTanz_1_CG10930 and ATTanz_1_CG11570 and ATTanz_1_1G15490 and ATTanz_1_1G42390 and ATTanz_1_1G59910 and ATTanz_1_1G70640 and ATTanz_1_2G14190 and ATTanz_1_2G29960 and ATTanz_1_3G30260 and ATTanz_1_3G46540 and ATTanz_1_4G14150 and AtCg00070 and AtCg00080 and AtCg00220 and AtCg00270 and AtCg00300 and AtCg00550 and AtCg00560 and AtCg00570 and AtCg00580 and AtCg00690 and AtCg00700) or (ATTanz_1_CG10190 and ATTanz_1_CG10500 and ATTanz_1_CG11260 and ATTanz_1_CG11350 and ATTanz_1_1G15490 and ATTanz_1_1G42390 and ATTanz_1_1G59910 and ATTanz_1_1G70640 and ATTanz_1_2G14190 and ATTanz_1_2G29960 and ATTanz_1_3G30260 and ATTanz_1_3G46540 and ATTanz_1_4G14150 and AtCg00070 and AtCg00080 and AtCg00220 and AtCg00270 and AtCg00300 and AtCg00550 and AtCg00560 and AtCg00570 and AtCg00580 and AtCg00690 and AtCg00700) or (ATTanz_1_CG10190 and ATTanz_1_CG10500 and ATTanz_1_CG11250 and ATTanz_1_CG11360 and ATTanz_1_1G15490 and ATTanz_1_1G42390 and ATTanz_1_1G59910 and ATTanz_1_1G70640 and ATTanz_1_2G14190 and ATTanz_1_2G29960 and ATTanz_1_3G30260 and ATTanz_1_3G46540 and ATTanz_1_4G14150 and AtCg00070 and AtCg00080 and AtCg00220 and AtCg00270 and AtCg00300 and AtCg00550 and AtCg00560 and AtCg00570 and AtCg00580 and AtCg00690 and AtCg00700) or (ATTanz_1_CG10190 and ATTanz_1_CG10500 and ATTanz_1_CG11160 and ATTanz_1_CG11450 and ATTanz_1_1G15490 and ATTanz_1_1G42390 and ATTanz_1_1G59910 and ATTanz_1_1G70640 and ATTanz_1_2G14190 and ATTanz_1_2G29960 and ATTanz_1_3G30260 and ATTanz_1_3G46540 and ATTanz_1_4G14150 and AtCg00070 and AtCg00080 and AtCg00220 and AtCg00270 and AtCg00300 and AtCg00550 and AtCg00560 and AtCg00570 and AtCg00580 and AtCg00690 and AtCg00700) or (ATTanz_1_CG10190 and ATTanz_1_CG10500 and ATTanz_1_CG11150 and ATTanz_1_CG11460 and ATTanz_1_1G15490 and ATTanz_1_1G42390 and ATTanz_1_1G59910 and ATTanz_1_1G70640 and ATTanz_1_2G14190 and ATTanz_1_2G29960 and ATTanz_1_3G30260 and ATTanz_1_3G46540 and ATTanz_1_4G14150 and AtCg00070 and AtCg00080 and AtCg00220 and AtCg00270 and AtCg00300 and AtCg00550 and AtCg00560 and AtCg00570 and AtCg00580 and AtCg00690 and AtCg00700) or (ATTanz_1_CG10110 and ATTanz_1_CG10590 and ATTanz_1_CG11030 and ATTanz_1_CG11570 and ATTanz_1_1G15490 and ATTanz_1_1G42390 and ATTanz_1_1G59910 and ATTanz_1_1G70640 and ATTanz_1_2G14190 and ATTanz_1_2G29960 and ATTanz_1_3G30260 and ATTanz_1_3G46540 and ATTanz_1_4G14150 and AtCg00070 and AtCg00080 and AtCg00220 and AtCg00270 and AtCg00300 and AtCg00550 and AtCg00560 and AtCg00570 and AtCg00580 and AtCg00690 and AtCg00700) or (ATTanz_1_CG10040 and ATTanz_1_CG10540 and ATTanz_1_CG11150 and ATTanz_1_CG11570 and ATTanz_1_1G15490 and ATTanz_1_1G42390 and ATTanz_1_1G59910 and ATTanz_1_1G70640 and ATTanz_1_2G14190 and ATTanz_1_2G29960 and ATTanz_1_3G30260 and ATTanz_1_3G46540 and ATTanz_1_4G14150 and AtCg00070 and AtCg00080 and AtCg00220 and AtCg00270 and AtCg00300 and AtCg00550 and AtCg00560 and AtCg00570 and AtCg00580 and AtCg00690 and AtCg00700) or (ATTanz_1_CG10360 and ATTanz_1_CG10540 and ATTanz_1_CG11040 and ATTanz_1_CG11350 and ATTanz_1_1G15490 and ATTanz_1_1G42390 and ATTanz_1_1G59910 and ATTanz_1_1G70640 and ATTanz_1_2G14190 and ATTanz_1_2G29960 and ATTanz_1_3G30260 and ATTanz_1_3G46540 and ATTanz_1_4G14150 and AtCg00070 and AtCg00080 and AtCg00220 and AtCg00270 and AtCg00300 and AtCg00550 and AtCg00560 and AtCg00570 and AtCg00580 and AtCg00690 and AtCg00700) or (ATTanz_1_CG10360 and ATTanz_1_CG10540 and ATTanz_1_CG11030 and ATTanz_1_CG11360 and ATTanz_1_1G15490 and ATTanz_1_1G42390 and ATTanz_1_1G59910 and ATTanz_1_1G70640 and ATTanz_1_2G14190 and ATTanz_1_2G29960 and ATTanz_1_3G30260 and ATTanz_1_3G46540 and ATTanz_1_4G14150 and AtCg00070 and AtCg00080 and AtCg00220 and AtCg00270 and AtCg00300 and AtCg00550 and AtCg00560 and AtCg00570 and AtCg00580 and AtCg00690 and AtCg00700) or (ATTanz_1_CG10360 and ATTanz_1_CG10540 and ATTanz_1_CG10940 and ATTanz_1_CG11450 and ATTanz_1_1G15490 and ATTanz_1_1G42390 and ATTanz_1_1G59910 and ATTanz_1_1G70640 and ATTanz_1_2G14190 and ATTanz_1_2G29960 and ATTanz_1_3G30260 and ATTanz_1_3G46540 and ATTanz_1_4G14150 and AtCg00070 and AtCg00080 and AtCg00220 and AtCg00270 and AtCg00300 and AtCg00550 and AtCg00560 and AtCg00570 and AtCg00580 and AtCg00690 and AtCg00700) or (ATTanz_1_CG10360 and ATTanz_1_CG10540 and ATTanz_1_CG10930 and ATTanz_1_CG11460 and ATTanz_1_1G15490 and ATTanz_1_1G42390 and ATTanz_1_1G59910 and ATTanz_1_1G70640 and ATTanz_1_2G14190 and ATTanz_1_2G29960 and ATTanz_1_3G30260 and ATTanz_1_3G46540 and ATTanz_1_4G14150 and AtCg00070 and AtCg00080 and AtCg00220 and AtCg00270 and AtCg00300 and AtCg00550 and AtCg00560 and AtCg00570 and AtCg00580 and AtCg00690 and AtCg00700) or (ATTanz_1_CG10360 and ATTanz_1_CG10430 and ATTanz_1_CG10930 and ATTanz_1_CG11570 and ATTanz_1_1G15490 and ATTanz_1_1G42390 and ATTanz_1_1G59910 and ATTanz_1_1G70640 and ATTanz_1_2G14190 and ATTanz_1_2G29960 and ATTanz_1_3G30260 and ATTanz_1_3G46540 and ATTanz_1_4G14150 and AtCg00070 and AtCg00080 and AtCg00220 and AtCg00270 and AtCg00300 and AtCg00550 and AtCg00560 and AtCg00570 and AtCg00580 and AtCg00690 and AtCg00700) or (ATTanz_1_CG10300 and ATTanz_1_CG10500 and ATTanz_1_CG11040 and ATTanz_1_CG11450 and ATTanz_1_1G15490 and ATTanz_1_1G42390 and ATTanz_1_1G59910 and ATTanz_1_1G70640 and ATTanz_1_2G14190 and ATTanz_1_2G29960 and ATTanz_1_3G30260 and ATTanz_1_3G46540 and ATTanz_1_4G14150 and AtCg00070 and AtCg00080 and AtCg00220 and AtCg00270 and AtCg00300 and AtCg00550 and AtCg00560 and AtCg00570 and AtCg00580 and AtCg00690 and AtCg00700) or (ATTanz_1_CG10300 and ATTanz_1_CG10500 and ATTanz_1_CG11030 and ATTanz_1_CG11460 and ATTanz_1_1G15490 and ATTanz_1_1G42390 and ATTanz_1_1G59910 and ATTanz_1_1G70640 and ATTanz_1_2G14190 and ATTanz_1_2G29960 and ATTanz_1_3G30260 and ATTanz_1_3G46540 and ATTanz_1_4G14150 and AtCg00070 and AtCg00080 and AtCg00220 and AtCg00270 and AtCg00300 and AtCg00550 and AtCg00560 and AtCg00570 and AtCg00580 and AtCg00690 and AtCg00700) or (ATTanz_1_CG10190 and ATTanz_1_CG10590 and ATTanz_1_CG11250 and ATTanz_1_CG11260 and ATTanz_1_1G15490 and ATTanz_1_1G42390 and ATTanz_1_1G59910 and ATTanz_1_1G70640 and ATTanz_1_2G14190 and ATTanz_1_2G29960 and ATTanz_1_3G30260 and ATTanz_1_3G46540 and ATTanz_1_4G14150 and AtCg00070 and AtCg00080 and AtCg00220 and AtCg00270 and AtCg00300 and AtCg00550 and AtCg00560 and AtCg00570 and AtCg00580 and AtCg00690 and AtCg00700) or (ATTanz_1_CG10190 and ATTanz_1_CG10590 and ATTanz_1_CG11160 and ATTanz_1_CG11350 and ATTanz_1_1G15490 and ATTanz_1_1G42390 and ATTanz_1_1G59910 and ATTanz_1_1G70640 and ATTanz_1_2G14190 and ATTanz_1_2G29960 and ATTanz_1_3G30260 and ATTanz_1_3G46540 and ATTanz_1_4G14150 and AtCg00070 and AtCg00080 and AtCg00220 and AtCg00270 and AtCg00300 and AtCg00550 and AtCg00560 and AtCg00570 and AtCg00580 and AtCg00690 and AtCg00700) or (ATTanz_1_CG10190 and ATTanz_1_CG10590 and ATTanz_1_CG11150 and ATTanz_1_CG11360 and ATTanz_1_1G15490 and ATTanz_1_1G42390 and ATTanz_1_1G59910 and ATTanz_1_1G70640 and ATTanz_1_2G14190 and ATTanz_1_2G29960 and ATTanz_1_3G30260 and ATTanz_1_3G46540 and ATTanz_1_4G14150 and AtCg00070 and AtCg00080 and AtCg00220 and AtCg00270 and AtCg00300 and AtCg00550 and AtCg00560 and AtCg00570 and AtCg00580 and AtCg00690 and AtCg00700) or (ATTanz_1_CG10190 and ATTanz_1_CG10500 and ATTanz_1_CG11030 and ATTanz_1_CG11570 and ATTanz_1_1G15490 and ATTanz_1_1G42390 and ATTanz_1_1G59910 and ATTanz_1_1G70640 and ATTanz_1_2G14190 and ATTanz_1_2G29960 and ATTanz_1_3G30260 and ATTanz_1_3G46540 and ATTanz_1_4G14150 and AtCg00070 and AtCg00080 and AtCg00220 and AtCg00270 and AtCg00300 and AtCg00550 and AtCg00560 and AtCg00570 and AtCg00580 and AtCg00690 and AtCg00700) or (ATTanz_1_CG10040 and ATTanz_1_CG10540 and ATTanz_1_CG11350 and ATTanz_1_CG11360 and ATTanz_1_1G15490 and ATTanz_1_1G42390 and ATTanz_1_1G59910 and ATTanz_1_1G70640 and ATTanz_1_2G14190 and ATTanz_1_2G29960 and ATTanz_1_3G30260 and ATTanz_1_3G46540 and ATTanz_1_4G14150 and AtCg00070 and AtCg00080 and AtCg00220 and AtCg00270 and AtCg00300 and AtCg00550 and AtCg00560 and AtCg00570 and AtCg00580 and AtCg00690 and AtCg00700) or (ATTanz_1_CG10040 and ATTanz_1_CG10540 and ATTanz_1_CG11260 and ATTanz_1_CG11450 and ATTanz_1_1G15490 and ATTanz_1_1G42390 and ATTanz_1_1G59910 and ATTanz_1_1G70640 and ATTanz_1_2G14190 and ATTanz_1_2G29960 and ATTanz_1_3G30260 and ATTanz_1_3G46540 and ATTanz_1_4G14150 and AtCg00070 and AtCg00080 and AtCg00220 and AtCg00270 and AtCg00300 and AtCg00550 and AtCg00560 and AtCg00570 and AtCg00580 and AtCg00690 and AtCg00700) or (ATTanz_1_CG10040 and ATTanz_1_CG10540 and ATTanz_1_CG11250 and ATTanz_1_CG11460 and ATTanz_1_1G15490 and ATTanz_1_1G42390 and ATTanz_1_1G59910 and ATTanz_1_1G70640 and ATTanz_1_2G14190 and ATTanz_1_2G29960 and ATTanz_1_3G30260 and ATTanz_1_3G46540 and ATTanz_1_4G14150 and AtCg00070 and AtCg00080 and AtCg00220 and AtCg00270 and AtCg00300 and AtCg00550 and AtCg00560 and AtCg00570 and AtCg00580 and AtCg00690 and AtCg00700) or (ATTanz_1_CG10040 and ATTanz_1_CG10430 and ATTanz_1_CG11250 and ATTanz_1_CG11570 and ATTanz_1_1G15490 and ATTanz_1_1G42390 and ATTanz_1_1G59910 and ATTanz_1_1G70640 and ATTanz_1_2G14190 and ATTanz_1_2G29960 and ATTanz_1_3G30260 and ATTanz_1_3G46540 and ATTanz_1_4G14150 and AtCg00070 and AtCg00080 and AtCg00220 and AtCg00270 and AtCg00300 and AtCg00550 and AtCg00560 and AtCg00570 and AtCg00580 and AtCg00690 and AtCg00700) or (ATTanz_1_CG10360 and ATTanz_1_CG10430 and ATTanz_1_CG11040 and ATTanz_1_CG11450 and ATTanz_1_1G15490 and ATTanz_1_1G42390 and ATTanz_1_1G59910 and ATTanz_1_1G70640 and ATTanz_1_2G14190 and ATTanz_1_2G29960 and ATTanz_1_3G30260 and ATTanz_1_3G46540 and ATTanz_1_4G14150 and AtCg00070 and AtCg00080 and AtCg00220 and AtCg00270 and AtCg00300 and AtCg00550 and AtCg00560 and AtCg00570 and AtCg00580 and AtCg00690 and AtCg00700) or (ATTanz_1_CG10360 and ATTanz_1_CG10430 and ATTanz_1_CG11030 and ATTanz_1_CG11460 and ATTanz_1_1G15490 and ATTanz_1_1G42390 and ATTanz_1_1G59910 and ATTanz_1_1G70640 and ATTanz_1_2G14190 and ATTanz_1_2G29960 and ATTanz_1_3G30260 and ATTanz_1_3G46540 and ATTanz_1_4G14150 and AtCg00070 and AtCg00080 and AtCg00220 and AtCg00270 and AtCg00300 and AtCg00550 and AtCg00560 and AtCg00570 and AtCg00580 and AtCg00690 and AtCg00700) or (ATTanz_1_CG10300 and ATTanz_1_CG10590 and ATTanz_1_CG11040 and ATTanz_1_CG11350 and ATTanz_1_1G15490 and ATTanz_1_1G42390 and ATTanz_1_1G59910 and ATTanz_1_1G70640 and ATTanz_1_2G14190 and ATTanz_1_2G29960 and ATTanz_1_3G30260 and ATTanz_1_3G46540 and ATTanz_1_4G14150 and AtCg00070 and AtCg00080 and AtCg00220 and AtCg00270 and AtCg00300 and AtCg00550 and AtCg00560 and AtCg00570 and AtCg00580 and AtCg00690 and AtCg00700) or (ATTanz_1_CG10300 and ATTanz_1_CG10590 and ATTanz_1_CG11030 and ATTanz_1_CG11360 and ATTanz_1_1G15490 and ATTanz_1_1G42390 and ATTanz_1_1G59910 and ATTanz_1_1G70640 and ATTanz_1_2G14190 and ATTanz_1_2G29960 and ATTanz_1_3G30260 and ATTanz_1_3G46540 and ATTanz_1_4G14150 and AtCg00070 and AtCg00080 and AtCg00220 and AtCg00270 and AtCg00300 and AtCg00550 and AtCg00560 and AtCg00570 and AtCg00580 and AtCg00690 and AtCg00700) or (ATTanz_1_CG10300 and ATTanz_1_CG10590 and ATTanz_1_CG10940 and ATTanz_1_CG11450 and ATTanz_1_1G15490 and ATTanz_1_1G42390 and ATTanz_1_1G59910 and ATTanz_1_1G70640 and ATTanz_1_2G14190 and ATTanz_1_2G29960 and ATTanz_1_3G30260 and ATTanz_1_3G46540 and ATTanz_1_4G14150 and AtCg00070 and AtCg00080 and AtCg00220 and AtCg00270 and AtCg00300 and AtCg00550 and AtCg00560 and AtCg00570 and AtCg00580 and AtCg00690 and AtCg00700) or (ATTanz_1_CG10300 and ATTanz_1_CG10590 and ATTanz_1_CG10930 and ATTanz_1_CG11460 and ATTanz_1_1G15490 and ATTanz_1_1G42390 and ATTanz_1_1G59910 and ATTanz_1_1G70640 and ATTanz_1_2G14190 and ATTanz_1_2G29960 and ATTanz_1_3G30260 and ATTanz_1_3G46540 and ATTanz_1_4G14150 and AtCg00070 and AtCg00080 and AtCg00220 and AtCg00270 and AtCg00300 and AtCg00550 and AtCg00560 and AtCg00570 and AtCg00580 and AtCg00690 and AtCg00700) or (ATTanz_1_CG10190 and ATTanz_1_CG10590 and ATTanz_1_CG10930 and ATTanz_1_CG11570 and ATTanz_1_1G15490 and ATTanz_1_1G42390 and ATTanz_1_1G59910 and ATTanz_1_1G70640 and ATTanz_1_2G14190 and ATTanz_1_2G29960 and ATTanz_1_3G30260 and ATTanz_1_3G46540 and ATTanz_1_4G14150 and AtCg00070 and AtCg00080 and AtCg00220 and AtCg00270 and AtCg00300 and AtCg00550 and AtCg00560 and AtCg00570 and AtCg00580 and AtCg00690 and AtCg00700) or (ATTanz_1_CG10040 and ATTanz_1_CG10430 and ATTanz_1_CG11360 and ATTanz_1_CG11450 and ATTanz_1_1G15490 and ATTanz_1_1G42390 and ATTanz_1_1G59910 and ATTanz_1_1G70640 and ATTanz_1_2G14190 and ATTanz_1_2G29960 and ATTanz_1_3G30260 and ATTanz_1_3G46540 and ATTanz_1_4G14150 and AtCg00070 and AtCg00080 and AtCg00220 and AtCg00270 and AtCg00300 and AtCg00550 and AtCg00560 and AtCg00570 and AtCg00580 and AtCg00690 and AtCg00700) or (ATTanz_1_CG10040 and ATTanz_1_CG10430 and ATTanz_1_CG11350 and ATTanz_1_CG11460 and ATTanz_1_1G15490 and ATTanz_1_1G42390 and ATTanz_1_1G59910 and ATTanz_1_1G70640 and ATTanz_1_2G14190 and ATTanz_1_2G29960 and ATTanz_1_3G30260 and ATTanz_1_3G46540 and ATTanz_1_4G14150 and AtCg00070 and AtCg00080 and AtCg00220 and AtCg00270 and AtCg00300 and AtCg00550 and AtCg00560 and AtCg00570 and AtCg00580 and AtCg00690 and AtCg00700) or (ATTanz_1_CG10360 and ATTanz_1_CG10500 and ATTanz_1_CG11160 and ATTanz_1_CG11250 and ATTanz_1_1G15490 and ATTanz_1_1G42390 and ATTanz_1_1G59910 and ATTanz_1_1G70640 and ATTanz_1_2G14190 and ATTanz_1_2G29960 and ATTanz_1_3G30260 and ATTanz_1_3G46540 and ATTanz_1_4G14150 and AtCg00070 and AtCg00080 and AtCg00220 and AtCg00270 and AtCg00300 and AtCg00550 and AtCg00560 and AtCg00570 and AtCg00580 and AtCg00690 and AtCg00700) or (ATTanz_1_CG10360 and ATTanz_1_CG10500 and ATTanz_1_CG11150 and ATTanz_1_CG11260 and ATTanz_1_1G15490 and ATTanz_1_1G42390 and ATTanz_1_1G59910 and ATTanz_1_1G70640 and ATTanz_1_2G14190 and ATTanz_1_2G29960 and ATTanz_1_3G30260 and ATTanz_1_3G46540 and ATTanz_1_4G14150 and AtCg00070 and AtCg00080 and AtCg00220 and AtCg00270 and AtCg00300 and AtCg00550 and AtCg00560 and AtCg00570 and AtCg00580 and AtCg00690 and AtCg00700) or (ATTanz_1_CG10190 and ATTanz_1_CG10590 and ATTanz_1_CG11040 and ATTanz_1_CG11450 and ATTanz_1_1G15490 and ATTanz_1_1G42390 and ATTanz_1_1G59910 and ATTanz_1_1G70640 and ATTanz_1_2G14190 and ATTanz_1_2G29960 and ATTanz_1_3G30260 and ATTanz_1_3G46540 and ATTanz_1_4G14150 and AtCg00070 and AtCg00080 and AtCg00220 and AtCg00270 and AtCg00300 and AtCg00550 and AtCg00560 and AtCg00570 and AtCg00580 and AtCg00690 and AtCg00700) or (ATTanz_1_CG10190 and ATTanz_1_CG10590 and ATTanz_1_CG11030 and ATTanz_1_CG11460 and ATTanz_1_1G15490 and ATTanz_1_1G42390 and ATTanz_1_1G59910 and ATTanz_1_1G70640 and ATTanz_1_2G14190 and ATTanz_1_2G29960 and ATTanz_1_3G30260 and ATTanz_1_3G46540 and ATTanz_1_4G14150 and AtCg00070 and AtCg00080 and AtCg00220 and AtCg00270 and AtCg00300 and AtCg00550 and AtCg00560 and AtCg00570 and AtCg00580 and AtCg00690 and AtCg00700) or (ATTanz_1_CG10360 and ATTanz_1_CG10590 and ATTanz_1_CG11150 and ATTanz_1_CG11160 and ATTanz_1_1G15490 and ATTanz_1_1G42390 and ATTanz_1_1G59910 and ATTanz_1_1G70640 and ATTanz_1_2G14190 and ATTanz_1_2G29960 and ATTanz_1_3G30260 and ATTanz_1_3G46540 and ATTanz_1_4G14150 and AtCg00070 and AtCg00080 and AtCg00220 and AtCg00270 and AtCg00300 and AtCg00550 and AtCg00560 and AtCg00570 and AtCg00580 and AtCg00690 and AtCg00700) or (ATTanz_1_CG10110 and ATTanz_1_CG10540 and ATTanz_1_CG11260 and ATTanz_1_CG11350 and ATTanz_1_1G15490 and ATTanz_1_1G42390 and ATTanz_1_1G59910 and ATTanz_1_1G70640 and ATTanz_1_2G14190 and ATTanz_1_2G29960 and ATTanz_1_3G30260 and ATTanz_1_3G46540 and ATTanz_1_4G14150 and AtCg00070 and AtCg00080 and AtCg00220 and AtCg00270 and AtCg00300 and AtCg00550 and AtCg00560 and AtCg00570 and AtCg00580 and AtCg00690 and AtCg00700) or (ATTanz_1_CG10110 and ATTanz_1_CG10540 and ATTanz_1_CG11250 and ATTanz_1_CG11360 and ATTanz_1_1G15490 and ATTanz_1_1G42390 and ATTanz_1_1G59910 and ATTanz_1_1G70640 and ATTanz_1_2G14190 and ATTanz_1_2G29960 and ATTanz_1_3G30260 and ATTanz_1_3G46540 and ATTanz_1_4G14150 and AtCg00070 and AtCg00080 and AtCg00220 and AtCg00270 and AtCg00300 and AtCg00550 and AtCg00560 and AtCg00570 and AtCg00580 and AtCg00690 and AtCg00700) or (ATTanz_1_CG10110 and ATTanz_1_CG10540 and ATTanz_1_CG11160 and ATTanz_1_CG11450 and ATTanz_1_1G15490 and ATTanz_1_1G42390 and ATTanz_1_1G59910 and ATTanz_1_1G70640 and ATTanz_1_2G14190 and ATTanz_1_2G29960 and ATTanz_1_3G30260 and ATTanz_1_3G46540 and ATTanz_1_4G14150 and AtCg00070 and AtCg00080 and AtCg00220 and AtCg00270 and AtCg00300 and AtCg00550 and AtCg00560 and AtCg00570 and AtCg00580 and AtCg00690 and AtCg00700) or (ATTanz_1_CG10110 and ATTanz_1_CG10540 and ATTanz_1_CG11150 and ATTanz_1_CG11460 and ATTanz_1_1G15490 and ATTanz_1_1G42390 and ATTanz_1_1G59910 and ATTanz_1_1G70640 and ATTanz_1_2G14190 and ATTanz_1_2G29960 and ATTanz_1_3G30260 and ATTanz_1_3G46540 and ATTanz_1_4G14150 and AtCg00070 and AtCg00080 and AtCg00220 and AtCg00270 and AtCg00300 and AtCg00550 and AtCg00560 and AtCg00570 and AtCg00580 and AtCg00690 and AtCg00700) or (ATTanz_1_CG10110 and ATTanz_1_CG10430 and ATTanz_1_CG11150 and ATTanz_1_CG11570 and ATTanz_1_1G15490 and ATTanz_1_1G42390 and ATTanz_1_1G59910 and ATTanz_1_1G70640 and ATTanz_1_2G14190 and ATTanz_1_2G29960 and ATTanz_1_3G30260 and ATTanz_1_3G46540 and ATTanz_1_4G14150 and AtCg00070 and AtCg00080 and AtCg00220 and AtCg00270 and AtCg00300 and AtCg00550 and AtCg00560 and AtCg00570 and AtCg00580 and AtCg00690 and AtCg00700) or (ATTanz_1_CG10040 and ATTanz_1_CG10500 and ATTanz_1_CG11150 and ATTanz_1_CG11570 and ATTanz_1_1G15490 and ATTanz_1_1G42390 and ATTanz_1_1G59910 and ATTanz_1_1G70640 and ATTanz_1_2G14190 and ATTanz_1_2G29960 and ATTanz_1_3G30260 and ATTanz_1_3G46540 and ATTanz_1_4G14150 and AtCg00070 and AtCg00080 and AtCg00220 and AtCg00270 and AtCg00300 and AtCg00550 and AtCg00560 and AtCg00570 and AtCg00580 and AtCg00690 and AtCg00700) or (ATTanz_1_CG10360 and ATTanz_1_CG10590 and ATTanz_1_CG10730 and ATTanz_1_CG11570 and ATTanz_1_1G15490 and ATTanz_1_1G42390 and ATTanz_1_1G59910 and ATTanz_1_1G70640 and ATTanz_1_2G14190 and ATTanz_1_2G29960 and ATTanz_1_3G30260 and ATTanz_1_3G46540 and ATTanz_1_4G14150 and AtCg00070 and AtCg00080 and AtCg00220 and AtCg00270 and AtCg00300 and AtCg00550 and AtCg00560 and AtCg00570 and AtCg00580 and AtCg00690 and AtCg00700) or (ATTanz_1_CG10360 and ATTanz_1_CG10500 and ATTanz_1_CG11040 and ATTanz_1_CG11350 and ATTanz_1_1G15490 and ATTanz_1_1G42390 and ATTanz_1_1G59910 and ATTanz_1_1G70640 and ATTanz_1_2G14190 and ATTanz_1_2G29960 and ATTanz_1_3G30260 and ATTanz_1_3G46540 and ATTanz_1_4G14150 and AtCg00070 and AtCg00080 and AtCg00220 and AtCg00270 and AtCg00300 and AtCg00550 and AtCg00560 and AtCg00570 and AtCg00580 and AtCg00690 and AtCg00700) or (ATTanz_1_CG10360 and ATTanz_1_CG10500 and ATTanz_1_CG11030 and ATTanz_1_CG11360 and ATTanz_1_1G15490 and ATTanz_1_1G42390 and ATTanz_1_1G59910 and ATTanz_1_1G70640 and ATTanz_1_2G14190 and ATTanz_1_2G29960 and ATTanz_1_3G30260 and ATTanz_1_3G46540 and ATTanz_1_4G14150 and AtCg00070 and AtCg00080 and AtCg00220 and AtCg00270 and AtCg00300 and AtCg00550 and AtCg00560 and AtCg00570 and AtCg00580 and AtCg00690 and AtCg00700) or (ATTanz_1_CG10360 and ATTanz_1_CG10500 and ATTanz_1_CG10940 and ATTanz_1_CG11450 and ATTanz_1_1G15490 and ATTanz_1_1G42390 and ATTanz_1_1G59910 and ATTanz_1_1G70640 and ATTanz_1_2G14190 and ATTanz_1_2G29960 and ATTanz_1_3G30260 and ATTanz_1_3G46540 and ATTanz_1_4G14150 and AtCg00070 and AtCg00080 and AtCg00220 and AtCg00270 and AtCg00300 and AtCg00550 and AtCg00560 and AtCg00570 and AtCg00580 and AtCg00690 and AtCg00700) or (ATTanz_1_CG10360 and ATTanz_1_CG10500 and ATTanz_1_CG10930 and ATTanz_1_CG11460 and ATTanz_1_1G15490 and ATTanz_1_1G42390 and ATTanz_1_1G59910 and ATTanz_1_1G70640 and ATTanz_1_2G14190 and ATTanz_1_2G29960 and ATTanz_1_3G30260 and ATTanz_1_3G46540 and ATTanz_1_4G14150 and AtCg00070 and AtCg00080 and AtCg00220 and AtCg00270 and AtCg00300 and AtCg00550 and AtCg00560 and AtCg00570 and AtCg00580 and AtCg00690 and AtCg00700) or (ATTanz_1_CG10300 and ATTanz_1_CG10540 and ATTanz_1_CG11160 and ATTanz_1_CG11250 and ATTanz_1_1G15490 and ATTanz_1_1G42390 and ATTanz_1_1G59910 and ATTanz_1_1G70640 and ATTanz_1_2G14190 and ATTanz_1_2G29960 and ATTanz_1_3G30260 and ATTanz_1_3G46540 and ATTanz_1_4G14150 and AtCg00070 and AtCg00080 and AtCg00220 and AtCg00270 and AtCg00300 and AtCg00550 and AtCg00560 and AtCg00570 and AtCg00580 and AtCg00690 and AtCg00700) or (ATTanz_1_CG10300 and ATTanz_1_CG10540 and ATTanz_1_CG11150 and ATTanz_1_CG11260 and ATTanz_1_1G15490 and ATTanz_1_1G42390 and ATTanz_1_1G59910 and ATTanz_1_1G70640 and ATTanz_1_2G14190 and ATTanz_1_2G29960 and ATTanz_1_3G30260 and ATTanz_1_3G46540 and ATTanz_1_4G14150 and AtCg00070 and AtCg00080 and AtCg00220 and AtCg00270 and AtCg00300 and AtCg00550 and AtCg00560 and AtCg00570 and AtCg00580 and AtCg00690 and AtCg00700) or (ATTanz_1_CG10110 and ATTanz_1_CG10540 and ATTanz_1_CG11030 and ATTanz_1_CG11570 and ATTanz_1_1G15490 and ATTanz_1_1G42390 and ATTanz_1_1G59910 and ATTanz_1_1G70640 and ATTanz_1_2G14190 and ATTanz_1_2G29960 and ATTanz_1_3G30260 and ATTanz_1_3G46540 and ATTanz_1_4G14150 and AtCg00070 and AtCg00080 and AtCg00220 and AtCg00270 and AtCg00300 and AtCg00550 and AtCg00560 and AtCg00570 and AtCg00580 and AtCg00690 and AtCg00700) or (ATTanz_1_CG10110 and ATTanz_1_CG10430 and ATTanz_1_CG11350 and ATTanz_1_CG11360 and ATTanz_1_1G15490 and ATTanz_1_1G42390 and ATTanz_1_1G59910 and ATTanz_1_1G70640 and ATTanz_1_2G14190 and ATTanz_1_2G29960 and ATTanz_1_3G30260 and ATTanz_1_3G46540 and ATTanz_1_4G14150 and AtCg00070 and AtCg00080 and AtCg00220 and AtCg00270 and AtCg00300 and AtCg00550 and AtCg00560 and AtCg00570 and AtCg00580 and AtCg00690 and AtCg00700) or (ATTanz_1_CG10110 and ATTanz_1_CG10430 and ATTanz_1_CG11260 and ATTanz_1_CG11450 and ATTanz_1_1G15490 and ATTanz_1_1G42390 and ATTanz_1_1G59910 and ATTanz_1_1G70640 and ATTanz_1_2G14190 and ATTanz_1_2G29960 and ATTanz_1_3G30260 and ATTanz_1_3G46540 and ATTanz_1_4G14150 and AtCg00070 and AtCg00080 and AtCg00220 and AtCg00270 and AtCg00300 and AtCg00550 and AtCg00560 and AtCg00570 and AtCg00580 and AtCg00690 and AtCg00700) or (ATTanz_1_CG10110 and ATTanz_1_CG10430 and ATTanz_1_CG11250 and ATTanz_1_CG11460 and ATTanz_1_1G15490 and ATTanz_1_1G42390 and ATTanz_1_1G59910 and ATTanz_1_1G70640 and ATTanz_1_2G14190 and ATTanz_1_2G29960 and ATTanz_1_3G30260 and ATTanz_1_3G46540 and ATTanz_1_4G14150 and AtCg00070 and AtCg00080 and AtCg00220 and AtCg00270 and AtCg00300 and AtCg00550 and AtCg00560 and AtCg00570 and AtCg00580 and AtCg00690 and AtCg00700) or (ATTanz_1_CG10040 and ATTanz_1_CG10500 and ATTanz_1_CG11350 and ATTanz_1_CG11360 and ATTanz_1_1G15490 and ATTanz_1_1G42390 and ATTanz_1_1G59910 and ATTanz_1_1G70640 and ATTanz_1_2G14190 and ATTanz_1_2G29960 and ATTanz_1_3G30260 and ATTanz_1_3G46540 and ATTanz_1_4G14150 and AtCg00070 and AtCg00080 and AtCg00220 and AtCg00270 and AtCg00300 and AtCg00550 and AtCg00560 and AtCg00570 and AtCg00580 and AtCg00690 and AtCg00700) or (ATTanz_1_CG10040 and ATTanz_1_CG10500 and ATTanz_1_CG11260 and ATTanz_1_CG11450 and ATTanz_1_1G15490 and ATTanz_1_1G42390 and ATTanz_1_1G59910 and ATTanz_1_1G70640 and ATTanz_1_2G14190 and ATTanz_1_2G29960 and ATTanz_1_3G30260 and ATTanz_1_3G46540 and ATTanz_1_4G14150 and AtCg00070 and AtCg00080 and AtCg00220 and AtCg00270 and AtCg00300 and AtCg00550 and AtCg00560 and AtCg00570 and AtCg00580 and AtCg00690 and AtCg00700) or (ATTanz_1_CG10040 and ATTanz_1_CG10500 and ATTanz_1_CG11250 and ATTanz_1_CG11460 and ATTanz_1_1G15490 and ATTanz_1_1G42390 and ATTanz_1_1G59910 and ATTanz_1_1G70640 and ATTanz_1_2G14190 and ATTanz_1_2G29960 and ATTanz_1_3G30260 and ATTanz_1_3G46540 and ATTanz_1_4G14150 and AtCg00070 and AtCg00080 and AtCg00220 and AtCg00270 and AtCg00300 and AtCg00550 and AtCg00560 and AtCg00570 and AtCg00580 and AtCg00690 and AtCg00700) or (ATTanz_1_CG10360 and ATTanz_1_CG10590 and ATTanz_1_CG11040 and ATTanz_1_CG11250 and ATTanz_1_1G15490 and ATTanz_1_1G42390 and ATTanz_1_1G59910 and ATTanz_1_1G70640 and ATTanz_1_2G14190 and ATTanz_1_2G29960 and ATTanz_1_3G30260 and ATTanz_1_3G46540 and ATTanz_1_4G14150 and AtCg00070 and AtCg00080 and AtCg00220 and AtCg00270 and AtCg00300 and AtCg00550 and AtCg00560 and AtCg00570 and AtCg00580 and AtCg00690 and AtCg00700) or (ATTanz_1_CG10360 and ATTanz_1_CG10590 and ATTanz_1_CG11030 and ATTanz_1_CG11260 and ATTanz_1_1G15490 and ATTanz_1_1G42390 and ATTanz_1_1G59910 and ATTanz_1_1G70640 and ATTanz_1_2G14190 and ATTanz_1_2G29960 and ATTanz_1_3G30260 and ATTanz_1_3G46540 and ATTanz_1_4G14150 and AtCg00070 and AtCg00080 and AtCg00220 and AtCg00270 and AtCg00300 and AtCg00550 and AtCg00560 and AtCg00570 and AtCg00580 and AtCg00690 and AtCg00700) or (ATTanz_1_CG10360 and ATTanz_1_CG10590 and ATTanz_1_CG10940 and ATTanz_1_CG11350 and ATTanz_1_1G15490 and ATTanz_1_1G42390 and ATTanz_1_1G59910 and ATTanz_1_1G70640 and ATTanz_1_2G14190 and ATTanz_1_2G29960 and